Carbon metabolism - Chlamydomonas reinhardtii
KEGG pathway cre01200
Organism: Chlamydomonas reinhardtii (Eukaryotes > Plants > Green algae > Chlorophyceae)
Derived from the reference map by orthology, which does not show that the pathway is active here.
Only part of this genome's gene assignments is listed here.
Class: Pathway map

Carbon metabolism is the most basic aspect of life. This map presents an overall view of central carbon metabolism, where the number of carbons is shown for each compound denoted by a circle, excluding a cofactor (CoA, CoM, THF, or THMPT) that is replaced by an asterisk. The map contains carbon utilization pathways of glycolysis (map00010), pentose phosphate pathway (map00030), and citrate cycle (map00020), and six known carbon fixation pathways (map00710 and map00720) as well as some pathways of methane metabolism (map00680). The six carbon fixation pathways are: (1) reductive pentose phosphate cycle (Calvin cycle) in plants and cyanobacteria that perform oxygenic photosynthesis, (2) reductive citrate cycle in photosynthetic green sulfur bacteria and some chemolithoautotrophs, (3) 3-hydroxypropionate bi-cycle in photosynthetic green nonsulfur bacteria, two variants of 4-hydroxybutyrate pathways in Crenarchaeota called (4) hydroxypropionate-hydroxybutyrate cycle and (5) dicarboxylate-hydroxybutyrate cycle, and (6) reductive acetyl-CoA pathway in methanogenic bacteria.

Reductive pentose phosphate cycle (Calvin cycle) (module M00165, complete in this genome)
1. CO2 + D-Ribulose 1,5-bisphosphate => 3-Phospho-D-glycerate. D-Ribulose 1,5-bisphosphate + CO2 + H2O <=> 2 3-Phospho-D-glycerate (R00024, EC 4.1.1.39). Catalysed by ribulose-bisphosphate carboxylase large chain: rbcL (ChreCp049); ribulose-bisphosphate carboxylase small chain: CHLRE_02g120100v5, CHLRE_02g120150v5, CHLRE_02g120200v5.
2. 3-Phospho-D-glycerate <=> 3-Phospho-D-glyceroyl phosphate. ATP + 3-Phospho-D-glycerate <=> ADP + 3-Phospho-D-glyceroyl phosphate (R01512, EC 2.7.2.3). Catalysed by phosphoglycerate kinase: CHLRE_07g354250v5, CHLRE_11g467770v5.
3. 3-Phospho-D-glyceroyl phosphate <=> D-Glyceraldehyde 3-phosphate. D-Glyceraldehyde 3-phosphate + Orthophosphate + NAD+ <=> 3-Phospho-D-glyceroyl phosphate + NADH + H+ (R01061, EC 1.2.1.12). Catalysed by glyceraldehyde 3-phosphate dehydrogenase (phosphorylating): CHLRE_12g485150v5. Alternatively: D-Glyceraldehyde 3-phosphate + Orthophosphate + NADP+ <=> 3-Phospho-D-glyceroyl phosphate + NADPH + H+ (R01063, EC 1.2.1.13). Catalysed by glyceraldehyde-3-phosphate dehydrogenase (NADP+) (phosphorylating): CHLRE_01g010900v5.
4. D-Glyceraldehyde 3-phosphate <=> Glycerone phosphate (R01015, EC 5.3.1.1). Catalysed by triosephosphate isomerase (TIM): CHLRE_01g029300v5.
5. D-Glyceraldehyde 3-phosphate + Glycerone phosphate <=> D-Fructose 1,6-bisphosphate. D-Fructose 1,6-bisphosphate <=> Glycerone phosphate + D-Glyceraldehyde 3-phosphate (R01068, EC 4.1.2.13). Catalysed by fructose-bisphosphate aldolase, class I: CHLRE_01g006950v5, CHLRE_02g093450v5, CHLRE_02g115650v5, CHLRE_05g234550v5.
6. D-Fructose 1,6-bisphosphate => D-Fructose 6-phosphate. D-Fructose 1,6-bisphosphate + H2O <=> D-Fructose 6-phosphate + Orthophosphate (R00762, EC 3.1.3.11). Catalysed by fructose-1,6-bisphosphatase I: CHLRE_12g510650v5.
7. D-Fructose 6-phosphate + D-Glyceraldehyde 3-phosphate <=> D-Erythrose 4-phosphate + D-Xylulose 5-phosphate (R01067, EC 2.2.1.1). Catalysed by transketolase: CHLRE_02g080200v5.
8. D-Erythrose 4-phosphate + Glycerone phosphate => Sedoheptulose 1,7-bisphosphate. Sedoheptulose 1,7-bisphosphate <=> Glycerone phosphate + D-Erythrose 4-phosphate (R01829, EC 4.1.2.13). Catalysed by fructose-bisphosphate aldolase, class I: CHLRE_01g006950v5, CHLRE_02g093450v5, CHLRE_02g115650v5, CHLRE_05g234550v5.
9. From the product of step 7: D-Erythrose 4-phosphate + D-Fructose 6-phosphate <=> Sedoheptulose 7-phosphate + D-Glyceraldehyde 3-phosphate. Sedoheptulose 7-phosphate + D-Glyceraldehyde 3-phosphate <=> D-Erythrose 4-phosphate + D-Fructose 6-phosphate (R08575, EC 2.2.1.2). Catalysed by transaldolase: CHLRE_14g630847v5, CHLRE_17g728900v5.
10. From the product of step 8: Sedoheptulose 1,7-bisphosphate => Sedoheptulose 7-phosphate. Sedoheptulose 1,7-bisphosphate + H2O <=> Sedoheptulose 7-phosphate + Orthophosphate (R01845, EC 3.1.3.37). Catalysed by sedoheptulose-bisphosphatase: CHLRE_03g185550v5, CHLRE_17g699600v5.
11. Sedoheptulose 7-phosphate + D-Glyceraldehyde 3-phosphate <=> D-Ribose 5-phosphate + D-Xylulose 5-phosphate (R01641, EC 2.2.1.1). Catalysed by transketolase: CHLRE_02g080200v5.
12. D-Ribose 5-phosphate <=> D-Ribulose 5-phosphate (R01056, EC 5.3.1.6). Catalysed by ribose 5-phosphate isomerase A: CHLRE_03g187450v5, CHLRE_07g314600v5.
13. From the product of step 11: D-Xylulose 5-phosphate <=> D-Ribulose 5-phosphate. D-Ribulose 5-phosphate <=> D-Xylulose 5-phosphate (R01529, EC 5.1.3.1). Catalysed by ribulose-phosphate 3-epimerase: CHLRE_02g116450v5, CHLRE_12g511900v5.
14. D-Ribulose 5-phosphate => D-Ribulose 1,5-bisphosphate. ATP + D-Ribulose 5-phosphate <=> ADP + D-Ribulose 1,5-bisphosphate (R01523, EC 2.7.1.19). Catalysed by phosphoribulokinase: CHLRE_12g554800v5.

Photorespiration (module M00532, complete in this genome)
1. D-Ribulose 1,5-bisphosphate => 2-Phosphoglycolate + 3-Phospho-D-glycerate. D-Ribulose 1,5-bisphosphate + Oxygen <=> 3-Phospho-D-glycerate + 2-Phosphoglycolate (R03140, EC 4.1.1.39). Catalysed by ribulose-bisphosphate carboxylase large chain: rbcL; ribulose-bisphosphate carboxylase small chain: CHLRE_02g120100v5, CHLRE_02g120150v5, CHLRE_02g120200v5.
2. 2-Phosphoglycolate => Glycolate. 2-Phosphoglycolate + H2O <=> Glycolate + Orthophosphate (R01334, EC 3.1.3.18). Catalysed by phosphoglycolate phosphatase: CHLRE_03g168700v5, CHLRE_06g271400v5, CHLRE_10g438100v5.
3. Glycolate + Oxygen <=> Glyoxylate + Hydrogen peroxide (R00475, EC 1.1.3.15). Catalysed by (S)-2-hydroxy-acid oxidase: CHLRE_03g171300v5.
4. Hydrogen peroxide => Oxygen. 2 Hydrogen peroxide <=> Oxygen + 2 H2O (R00009, EC 1.11.1.6). Catalysed by catalase: CHLRE_09g417150v5.
5. From the product of step 3: Glyoxylate + L-Glutamate => 2-Oxoglutarate + Glycine. Glycine + 2-Oxoglutarate <=> Glyoxylate + L-Glutamate (R00372, EC 2.6.1.4, 2.6.1.44). Catalysed by alanine-glyoxylate transaminase / (R)-3-amino-2-methylpropionate-pyruvate transaminase: CHLRE_03g182800v5; alanine-glyoxylate transaminase / serine-glyoxylate transaminase / serine-pyruvate transaminase: CHLRE_01g005150v5, CHLRE_06g294650v5; glutamate--glyoxylate aminotransferase: CHLRE_10g451950v5.
Alternative to step 5: Glyoxylate => Glycine. L-Alanine + Glyoxylate <=> Pyruvate + Glycine (R00369, EC 2.6.1.44). Catalysed by alanine-glyoxylate transaminase / (R)-3-amino-2-methylpropionate-pyruvate transaminase: CHLRE_03g182800v5; alanine-glyoxylate transaminase / serine-glyoxylate transaminase / serine-pyruvate transaminase: CHLRE_01g005150v5, CHLRE_06g294650v5; glutamate--glyoxylate aminotransferase: CHLRE_10g451950v5.
6. Glycine => L-Serine. 5,10-Methylenetetrahydrofolate + Glycine + H2O <=> Tetrahydrofolate + L-Serine (R00945, EC 2.1.2.1). Catalysed by glycine hydroxymethyltransferase: CHLRE_06g293950v5, CHLRE_09g411900v5, CHLRE_16g664550v5.
7. L-Serine + Glyoxylate <=> Hydroxypyruvate + Glycine (R00588, EC 2.6.1.45). Catalysed by alanine-glyoxylate transaminase / serine-glyoxylate transaminase / serine-pyruvate transaminase: CHLRE_01g005150v5, CHLRE_06g294650v5.
8. Hydroxypyruvate => D-Glycerate. D-Glycerate + NAD+ <=> Hydroxypyruvate + NADH + H+ (R01388, EC 1.1.1.29). Catalysed by glycerate dehydrogenase: CHLRE_06g295450v5. Alternatively: D-Glycerate + NADP+ <=> Hydroxypyruvate + NADPH + H+ (R01392, EC 1.1.1.79). Catalysed by glyoxylate/succinic semialdehyde reductase: CHLRE_06g278148v5, CHLRE_11g467617v5.
9. D-Glycerate => 3-Phospho-D-glycerate. ATP + D-Glycerate <=> ADP + 3-Phospho-D-glycerate (R01514, EC 2.7.1.31). Catalysed by D-glycerate 3-kinase: CHLRE_12g542300v5.
10. From the product of step 7: Glycine => Ammonia. Glycine + Tetrahydrofolate + NAD+ <=> 5,10-Methylenetetrahydrofolate + Ammonia + CO2 + NADH + H+ (R01221, EC 1.4.1.27). Catalysed by glycine cleavage system P protein (glycine dehydrogenase): CHLRE_12g534800v5; dihydrolipoyl dehydrogenase: CHLRE_01g016514v5, CHLRE_18g749847v5; glycine cleavage system T protein (aminomethyltransferase): CHLRE_03g193750v5; glycine cleavage system H protein: CHLRE_06g253350v5.

Pentose phosphate pathway (Pentose phosphate cycle) (module M00004, complete in this genome)
1. beta-D-Glucose 6-phosphate => D-Glucono-1,5-lactone 6-phosphate. beta-D-Glucose 6-phosphate + NADP+ <=> D-Glucono-1,5-lactone 6-phosphate + NADPH + H+ (R02736, EC 1.1.1.363, 1.1.1.49). Catalysed by glucose-6-phosphate 1-dehydrogenase: CHLRE_08g378150v5, CHLRE_17g725550v5. Alternatively: beta-D-Glucose 6-phosphate + NAD+ <=> D-Glucono-1,5-lactone 6-phosphate + NADH + H+ (R10907, EC 1.1.1.363). Catalysed by glucose-6-phosphate 1-dehydrogenase: CHLRE_08g378150v5, CHLRE_17g725550v5.
2. D-Glucono-1,5-lactone 6-phosphate => 6-Phospho-D-gluconate. D-Glucono-1,5-lactone 6-phosphate + H2O <=> 6-Phospho-D-gluconate (R02035, EC 3.1.1.31). Catalysed by 6-phosphogluconolactonase: CHLRE_01g034400v5, CHLRE_08g370650v5.
3. 6-Phospho-D-gluconate => D-Ribulose 5-phosphate. 6-Phospho-D-gluconate + NADP+ <=> D-Ribulose 5-phosphate + CO2 + NADPH + H+ (R01528, EC 1.1.1.44). Catalysed by 6-phosphogluconate dehydrogenase: CHLRE_12g526800v5. Alternatively: 6-Phospho-D-gluconate + NAD+ <=> D-Ribulose 5-phosphate + CO2 + NADH + H+ (R10221, EC 1.1.1.343). Catalysed by 6-phosphogluconate dehydrogenase: CHLRE_12g526800v5.
4. D-Ribulose 5-phosphate <=> D-Xylulose 5-phosphate. Reaction R01529 (CHLRE_02g116450v5, CHLRE_12g511900v5), as in step 13 of module M00165.
5. From the product of step 3: D-Ribulose 5-phosphate <=> D-Ribose 5-phosphate. Reaction R01056 (CHLRE_03g187450v5, CHLRE_07g314600v5), as in step 12 of module M00165.
6. D-Ribose 5-phosphate + D-Xylulose 5-phosphate <=> Sedoheptulose 7-phosphate + D-Glyceraldehyde 3-phosphate. Reaction R01641 (CHLRE_02g080200v5), as in step 11 of module M00165.
7. Sedoheptulose 7-phosphate + D-Glyceraldehyde 3-phosphate <=> D-Erythrose 4-phosphate + D-Fructose 6-phosphate. Reaction R08575 (CHLRE_14g630847v5, CHLRE_17g728900v5), as in step 9 of module M00165.
8. D-Erythrose 4-phosphate + D-Xylulose 5-phosphate <=> D-Fructose 6-phosphate + D-Glyceraldehyde 3-phosphate. Reaction R01067 (CHLRE_02g080200v5), as in step 7 of module M00165.
9. D-Fructose 6-phosphate <=> alpha-D-Glucose 6-phosphate. alpha-D-Glucose 6-phosphate <=> D-Fructose 6-phosphate (R13199, EC 5.3.1.9). Catalysed by glucose-6-phosphate isomerase: CHLRE_03g175400v5.
10. alpha-D-Glucose 6-phosphate <=> beta-D-Glucose 6-phosphate (R02739, EC 5.3.1.9). Catalysed by glucose-6-phosphate isomerase: CHLRE_03g175400v5.

Glycolysis (Embden-Meyerhof pathway), glucose => pyruvate (module M00001, complete in this genome)
1. alpha-D-Glucose => alpha-D-Glucose 6-phosphate. ATP + alpha-D-Glucose <=> ADP + alpha-D-Glucose 6-phosphate (R01786, EC 2.7.1.1, 2.7.1.2). Catalysed by hexokinase: CHLRE_02g117500v5; glucokinase: CHLRE_01g032700v5.
2. alpha-D-Glucose 6-phosphate <=> D-Fructose 6-phosphate. Reaction R13199 (CHLRE_03g175400v5), as in step 9 of module M00004.
3. D-Fructose 6-phosphate => D-Fructose 1,6-bisphosphate. ATP + D-Fructose 6-phosphate <=> ADP + D-Fructose 1,6-bisphosphate (R00756, EC 2.7.1.11). Catalysed by 6-phosphofructokinase 1: CHLRE_06g262900v5, CHLRE_12g553250v5.
4. D-Fructose 1,6-bisphosphate <=> Glycerone phosphate + D-Glyceraldehyde 3-phosphate. Reaction R01068 (CHLRE_01g006950v5, CHLRE_02g093450v5, CHLRE_02g115650v5, CHLRE_05g234550v5), as in step 5 of module M00165.
5. Glycerone phosphate <=> D-Glyceraldehyde 3-phosphate. Reaction R01015 (CHLRE_01g029300v5), as in step 4 of module M00165.
6. D-Glyceraldehyde 3-phosphate <=> 3-Phospho-D-glyceroyl phosphate. Reaction R01061 (CHLRE_12g485150v5), as in step 3 of module M00165. Alternatively: Reaction R01063 (CHLRE_01g010900v5), as in step 3 of module M00165.
7. 3-Phospho-D-glyceroyl phosphate <=> 3-Phospho-D-glycerate. Reaction R01512 (CHLRE_07g354250v5, CHLRE_11g467770v5), as in step 2 of module M00165.
8. 3-Phospho-D-glycerate <=> 2-Phospho-D-glycerate. 2-Phospho-D-glycerate <=> 3-Phospho-D-glycerate (R01518, EC 5.4.2.12). Catalysed by 2,3-bisphosphoglycerate-independent phosphoglycerate mutase: CHLRE_06g272050v5.
9. 2-Phospho-D-glycerate <=> Phosphoenolpyruvate. 2-Phospho-D-glycerate <=> Phosphoenolpyruvate + H2O (R00658, EC 4.2.1.11). Catalysed by enolase 1/2/3: CHLRE_12g513200v5.
10. Phosphoenolpyruvate => Pyruvate. ATP + Pyruvate <=> ADP + Phosphoenolpyruvate (R00200, EC 2.7.1.40). Catalysed by pyruvate kinase: CHLRE_02g147900v5, CHLRE_06g280950v5, CHLRE_12g533550v5.

C4-dicarboxylic acid cycle, NAD - malic enzyme type (module M00171, complete in this genome)
1. Phosphoenolpyruvate => Oxaloacetate. Orthophosphate + Oxaloacetate <=> H2O + Phosphoenolpyruvate + CO2 (R00345, EC 4.1.1.31). Catalysed by phosphoenolpyruvate carboxylase: CHLRE_11g476325v5, CHLRE_16g673852v5.
2. Oxaloacetate <=> L-Aspartate. L-Aspartate + 2-Oxoglutarate <=> Oxaloacetate + L-Glutamate (R00355, EC 2.6.1.1). Catalysed by aspartate aminotransferase, cytoplasmic: CHLRE_09g387726v5; aspartate aminotransferase, mitochondrial: CHLRE_06g257950v5.
3. L-Aspartate <=> Oxaloacetate. Reaction R00355 (CHLRE_09g387726v5, CHLRE_06g257950v5), as in step 2 of module M00171.
4. Oxaloacetate <=> (S)-Malate. (S)-Malate + NAD+ <=> Oxaloacetate + NADH + H+ (R00342, EC 1.1.1.37). Catalysed by malate dehydrogenase: CHLRE_02g145800v5; malate dehydrogenase: CHLRE_03g194850v5, CHLRE_10g423250v5, CHLRE_12g483950v5.
5. (S)-Malate <=> Pyruvate. (S)-Malate + NAD+ <=> Pyruvate + CO2 + NADH + H+ (R00214, EC 1.1.1.39). Catalysed by malate dehydrogenase (decarboxylating): CHLRE_06g268750v5.
6. Pyruvate <=> L-Alanine. L-Alanine + 2-Oxoglutarate <=> Pyruvate + L-Glutamate (R00258, EC 2.6.1.2). Catalysed by alanine transaminase: CHLRE_06g284700v5; glutamate--glyoxylate aminotransferase: CHLRE_10g451950v5.
7. L-Alanine <=> Pyruvate. Reaction R00258 (CHLRE_06g284700v5, CHLRE_10g451950v5), as in step 6 of module M00171.
8. Pyruvate => Phosphoenolpyruvate. ATP + Pyruvate + Orthophosphate <=> AMP + Phosphoenolpyruvate + Diphosphate (R00206, EC 2.7.9.1). Catalysed by pyruvate, orthophosphate dikinase: CHLRE_10g424750v5, CHLRE_17g734548v5.

Citrate cycle, first carbon oxidation, oxaloacetate => 2-oxoglutarate (module M00010, complete in this genome)
1. Oxaloacetate + Acetyl-CoA <=> Citrate. Citrate + CoA <=> Acetyl-CoA + H2O + Oxaloacetate (R00351, EC 2.3.3.1). Catalysed by citrate synthase: CHLRE_03g149100v5, CHLRE_12g514750v5.
2. Citrate => Isocitrate. Citrate <=> cis-Aconitate + H2O (R01325, EC 4.2.1.3). Catalysed by aconitate hydratase: CHLRE_01g042750v5. Then: Isocitrate <=> cis-Aconitate + H2O (R01900, EC 4.2.1.3). Catalysed by aconitate hydratase: CHLRE_01g042750v5. Alternatively: Citrate <=> Isocitrate (R01324, EC 4.2.1.3). Catalysed by aconitate hydratase: CHLRE_01g042750v5.
3. Isocitrate => 2-Oxoglutarate. Isocitrate + NADP+ <=> Oxalosuccinate + NADPH + H+ (R01899, EC 1.1.1.42). Catalysed by isocitrate dehydrogenase: CHLRE_04g214500v5. Then: Oxalosuccinate <=> 2-Oxoglutarate + CO2 (R00268, EC 1.1.1.42). Catalysed by isocitrate dehydrogenase: CHLRE_04g214500v5. Alternatively: Isocitrate + NADP+ <=> 2-Oxoglutarate + CO2 + NADPH + H+ (R00267, EC 1.1.1.42). Catalysed by isocitrate dehydrogenase: CHLRE_04g214500v5. Alternatively: Isocitrate + NAD+ <=> 2-Oxoglutarate + CO2 + NADH + H+ (R00709, EC 1.1.1.41). Catalysed by isocitrate dehydrogenase (NAD+): CHLRE_02g143250v5, CHLRE_17g728800v5.

C4-dicarboxylic acid cycle, NADP - malic enzyme type (module M00172, complete in this genome)
1. Phosphoenolpyruvate => Oxaloacetate. Reaction R00345 (CHLRE_11g476325v5, CHLRE_16g673852v5), as in step 1 of module M00171.
2. Oxaloacetate <=> (S)-Malate. (S)-Malate + NADP+ <=> Oxaloacetate + NADPH + H+ (R00343, EC 1.1.1.82). Catalysed by malate dehydrogenase (NADP+): CHLRE_09g410700v5.
3. (S)-Malate <=> Pyruvate + CO2. (S)-Malate + NADP+ <=> Pyruvate + CO2 + NADPH + H+ (R00216, EC 1.1.1.40). Catalysed by malate dehydrogenase (oxaloacetate-decarboxylating)(NADP+): CHLRE_01g022500v5, CHLRE_06g251400v5, CHLRE_14g628650v5, CHLRE_14g629700v5, CHLRE_14g629750v5.
4. Pyruvate => Phosphoenolpyruvate. Reaction R00206 (CHLRE_10g424750v5, CHLRE_17g734548v5), as in step 8 of module M00171.

Glycine cleavage system (module M00621, complete in this genome)
1. Glycine + Lipoylprotein <=> [Protein]-S8-aminomethyldihydrolipoyllysine + CO2 (R03425, EC 1.4.4.2). Catalysed by glycine cleavage system P protein (glycine dehydrogenase): CHLRE_12g534800v5.
2. [Protein]-S8-aminomethyldihydrolipoyllysine + Tetrahydrofolate <=> Dihydrolipoylprotein + 5,10-Methylenetetrahydrofolate + Ammonia (R04125, EC 2.1.2.10). Catalysed by glycine cleavage system T protein (aminomethyltransferase): CHLRE_03g193750v5.
3. Dihydrolipoylprotein => Lipoylprotein. Dihydrolipoylprotein + NAD+ <=> Lipoylprotein + NADH + H+ (R03815, EC 1.8.1.4). Catalysed by dihydrolipoyl dehydrogenase: CHLRE_01g016514v5, CHLRE_18g749847v5.
4. From the substrate of step 2: Glycine + Tetrahydrofolate => Ammonia + 5,10-Methylenetetrahydrofolate. Reaction R01221 (CHLRE_12g534800v5, CHLRE_01g016514v5, CHLRE_18g749847v5, CHLRE_03g193750v5, CHLRE_06g253350v5), as in step 10 of module M00532.

Serine biosynthesis, glycerate-3P => serine (module M00020, complete in this genome)
1. 3-Phospho-D-glycerate => 3-Phosphonooxypyruvate. 3-Phospho-D-glycerate + NAD+ <=> 3-Phosphonooxypyruvate + NADH + H+ (R01513, EC 1.1.1.95). Catalysed by D-3-phosphoglycerate dehydrogenase / 2-oxoglutarate reductase: CHLRE_07g344400v5, CHLRE_07g344550v5, CHLRE_07g344600v5.
2. 3-Phosphonooxypyruvate => O-Phospho-L-serine. O-Phospho-L-serine + 2-Oxoglutarate <=> 3-Phosphonooxypyruvate + L-Glutamate (R04173, EC 2.6.1.52). Catalysed by phosphoserine aminotransferase: CHLRE_07g331550v5.
3. O-Phospho-L-serine => L-Serine. O-Phospho-L-serine + H2O <=> L-Serine + Orthophosphate (R00582, EC 3.1.3.3). Catalysed by phosphoserine phosphatase: CHLRE_04g217955v5, CHLRE_04g217959v5.

Cysteine biosynthesis, serine => cysteine (module M00021, complete in this genome)
1. L-Serine => O-Acetyl-L-serine. L-Serine + Acetyl-CoA <=> O-Acetyl-L-serine + CoA (R00586, EC 2.3.1.30). Catalysed by serine O-acetyltransferase: CHLRE_10g466750v5, CHLRE_17g713850v5.
2. O-Acetyl-L-serine + Hydrogen sulfide => L-Cysteine. O-Acetyl-L-serine + Hydrogen sulfide <=> L-Cysteine + Acetate (R00897, EC 2.5.1.47). Catalysed by cysteine synthase: CHLRE_03g172850v5, CHLRE_08g367600v5, CHLRE_16g664250v5, CHLRE_16g685550v5.

Citrate cycle (TCA cycle, Krebs cycle) (module M00009, partly present)
1. Acetyl-CoA + Oxaloacetate <=> Citrate. Reaction R00351 (CHLRE_03g149100v5, CHLRE_12g514750v5), as in step 1 of module M00010.
2. Citrate => Isocitrate. Reaction R01325 (CHLRE_01g042750v5), as in step 2 of module M00010. Then: Reaction R01900 (CHLRE_01g042750v5), as in step 2 of module M00010. Alternatively: Reaction R01324 (CHLRE_01g042750v5), as in step 2 of module M00010.
3. Isocitrate => 2-Oxoglutarate. Reaction R01899 (CHLRE_04g214500v5), as in step 3 of module M00010. Then: Reaction R00268 (CHLRE_04g214500v5), as in step 3 of module M00010. Alternatively: Reaction R00267 (CHLRE_04g214500v5), as in step 3 of module M00010. Alternatively: Reaction R00709 (CHLRE_02g143250v5, CHLRE_17g728800v5), as in step 3 of module M00010.
4. 2-Oxoglutarate + Enzyme N6-(lipoyl)lysine => [Dihydrolipoyllysine-residue succinyltransferase] S-succinyldihydrolipoyllysine. 2-Oxoglutarate + Thiamin diphosphate <=> 3-Carboxy-1-hydroxypropyl-ThPP + CO2 (R00621, EC 1.2.4.2). Catalysed by 2-oxoglutarate dehydrogenase E1 component: CHLRE_12g537200v5. Then: 3-Carboxy-1-hydroxypropyl-ThPP + Enzyme N6-(lipoyl)lysine <=> [Dihydrolipoyllysine-residue succinyltransferase] S-succinyldihydrolipoyllysine + Thiamin diphosphate (R03316, EC 1.2.4.2). Catalysed by 2-oxoglutarate dehydrogenase E1 component: CHLRE_12g537200v5. Alternatively: 2-Oxoglutarate + Enzyme N6-(lipoyl)lysine <=> [Dihydrolipoyllysine-residue succinyltransferase] S-succinyldihydrolipoyllysine + CO2 (R01700, EC 1.2.4.2). Catalysed by 2-oxoglutarate dehydrogenase E1 component: CHLRE_12g537200v5.
5. [Dihydrolipoyllysine-residue succinyltransferase] S-succinyldihydrolipoyllysine => Succinyl-CoA + Enzyme N6-(dihydrolipoyl)lysine. Succinyl-CoA + Enzyme N6-(dihydrolipoyl)lysine <=> CoA + [Dihydrolipoyllysine-residue succinyltransferase] S-succinyldihydrolipoyllysine (R02570, EC 2.3.1.61). Catalysed by 2-oxoglutarate dehydrogenase E2 component (dihydrolipoamide succinyltransferase): CHLRE_07g343433v5, CHLRE_07g343700v5.
6. Enzyme N6-(dihydrolipoyl)lysine => Enzyme N6-(lipoyl)lysine. Enzyme N6-(dihydrolipoyl)lysine + NAD+ <=> Enzyme N6-(lipoyl)lysine + NADH + H+ (R07618, EC 1.8.1.4). Catalysed by dihydrolipoyl dehydrogenase: CHLRE_01g016514v5, CHLRE_18g749847v5.
7. Succinyl-CoA <=> Succinate. GTP + Succinate + CoA <=> GDP + Orthophosphate + Succinyl-CoA (R00432, EC 6.2.1.4). Catalysed by succinyl-CoA synthetase alpha subunit: CHLRE_03g193850v5; succinyl-CoA synthetase beta subunit: CHLRE_17g703700v5. Alternatively: ITP + Succinate + CoA <=> IDP + Orthophosphate + Succinyl-CoA (R00727, EC 6.2.1.4). Catalysed by succinyl-CoA synthetase alpha subunit: CHLRE_03g193850v5; succinyl-CoA synthetase beta subunit: CHLRE_17g703700v5.
8. Succinate <=> Fumarate. Quinone + Succinate <=> Hydroquinone + Fumarate (R02164, EC 1.3.5.1). Catalysed by succinate dehydrogenase (ubiquinone) flavoprotein subunit: CHLRE_14g619133v5; succinate dehydrogenase (ubiquinone) iron-sulfur subunit: CHLRE_06g264200v5; succinate dehydrogenase (ubiquinone) cytochrome b560 subunit: CHLRE_01g020350v5.
9. Fumarate <=> (S)-Malate. (S)-Malate <=> Fumarate + H2O (R01082, EC 4.2.1.2). Catalysed by fumarate hydratase, class I: CHLRE_06g254400v5; fumarate hydratase, class II: CHLRE_01g020223v5.
10. (S)-Malate <=> Oxaloacetate. Reaction R00342 (CHLRE_02g145800v5, CHLRE_03g194850v5, CHLRE_10g423250v5, CHLRE_12g483950v5), as in step 4 of module M00171.

Further reactions
Acetyl-CoA => Malonyl-CoA. ATP + Acetyl-CoA + HCO3- <=> ADP + Orthophosphate + Malonyl-CoA (R00742, EC 6.4.1.2). Catalysed by acetyl-CoA carboxylase, biotin carboxylase subunit: CHLRE_08g359350v5; acetyl-CoA carboxylase carboxyl transferase subunit alpha: CHLRE_12g519100v5; acetyl-CoA carboxylase carboxyl transferase subunit beta: CHLRE_12g484000v5; acetyl-CoA carboxylase biotin carboxyl carrier protein: CHLRE_17g715250v5.
Succinate semialdehyde <=> 4-Hydroxybutanoic acid. 4-Hydroxybutanoic acid + NADP+ <=> Succinate semialdehyde + H+ + NADPH (R09281, EC 1.1.1.-). Catalysed by glyoxylate/succinic semialdehyde reductase: CHLRE_06g278148v5, CHLRE_11g467617v5.
Acetoacetyl-CoA <=> Acetyl-CoA. 2 Acetyl-CoA <=> CoA + Acetoacetyl-CoA (R00238, EC 2.3.1.9). Catalysed by acetyl-CoA C-acetyltransferase: CHLRE_02g146050v5.
Pyruvate => Oxaloacetate. ATP + Pyruvate + HCO3- <=> ADP + Orthophosphate + Oxaloacetate (R00344, EC 6.4.1.1). Catalysed by pyruvate carboxylase: CHLRE_06g258700v5.
Acetate => Acetyl-CoA. ATP + Acetate + CoA <=> AMP + Diphosphate + Acetyl-CoA (R00235, EC 6.2.1.1). Catalysed by acetyl-CoA synthetase: CHLRE_01g055408v5, CHLRE_01g071662v5, CHLRE_07g353450v5.
Formate + Tetrahydrofolate => 10-Formyltetrahydrofolate. Tetrahydrofolate + Formate + ATP <=> ADP + Orthophosphate + 10-Formyltetrahydrofolate (R00943, EC 6.3.4.3). Catalysed by formate--tetrahydrofolate ligase: CHLRE_13g566000v5.
10-Formyltetrahydrofolate => 5,10-Methenyltetrahydrofolate. 5,10-Methenyltetrahydrofolate + H2O <=> 10-Formyltetrahydrofolate + H+ (R01655, EC 3.5.4.9). Catalysed by methylenetetrahydrofolate dehydrogenase (NADP+) / methenyltetrahydrofolate cyclohydrolase: CHLRE_03g182450v5, CHLRE_17g698450v5.
5,10-Methenyltetrahydrofolate => 5,10-Methylenetetrahydrofolate. 5,10-Methylenetetrahydrofolate + NADP+ <=> 5,10-Methenyltetrahydrofolate + NADPH (R01220, EC 1.5.1.5). Catalysed by methylenetetrahydrofolate dehydrogenase (NADP+) / methenyltetrahydrofolate cyclohydrolase: CHLRE_03g182450v5, CHLRE_17g698450v5.
5,10-Methylenetetrahydrofolate => 5-Methyltetrahydrofolate. 5-Methyltetrahydrofolate + NAD+ <=> 5,10-Methylenetetrahydrofolate + NADH + H+ (R07168, EC 1.5.1.54). Catalysed by methylenetetrahydrofolate reductase (NADH): CHLRE_10g433600v5.
Propanoyl-CoA => Propenoyl-CoA. Propanoyl-CoA + Oxygen <=> Propenoyl-CoA + Hydrogen peroxide (R12356, EC 1.3.3.6). Catalysed by acyl-CoA oxidase: CHLRE_05g232002v5, CHLRE_11g467350v5, CHLRE_16g687350v5, CHLRE_16g689050v5, CHLRE_16g695100v5.
3-Oxopropanoate => Acetyl-CoA. 3-Oxopropanoate + CoA + NAD+ <=> Acetyl-CoA + CO2 + NADH + H+ (R00705, EC 1.2.1.18, 1.2.1.27). Catalysed by malonate-semialdehyde dehydrogenase (acetylating) / methylmalonate-semialdehyde dehydrogenase: CHLRE_16g675650v5.
3-Oxopropanoate => Acetyl-CoA. 3-Oxopropanoate + CoA + NADP+ <=> Acetyl-CoA + CO2 + NADPH + H+ (R00706, EC 1.2.1.18). Catalysed by malonate-semialdehyde dehydrogenase (acetylating) / methylmalonate-semialdehyde dehydrogenase: CHLRE_16g675650v5.
Oxaloacetate => Phosphoenolpyruvate. ATP + Oxaloacetate <=> ADP + Phosphoenolpyruvate + CO2 (R00341, EC 4.1.1.49). Catalysed by phosphoenolpyruvate carboxykinase (ATP): CHLRE_02g141400v5.
D-Ribose 5-phosphate <=> 5-Phospho-alpha-D-ribose 1-diphosphate. ATP + D-Ribose 5-phosphate <=> AMP + 5-Phospho-alpha-D-ribose 1-diphosphate (R01049, EC 2.7.6.1). Catalysed by ribose-phosphate pyrophosphokinase: CHLRE_08g378850v5.
2-Oxoglutarate <=> L-Glutamate. L-Glutamate + NADP+ + H2O <=> 2-Oxoglutarate + Ammonia + NADPH + H+ (R00248, EC 1.4.1.3). Catalysed by glutamate dehydrogenase (NAD(P)+): CHLRE_05g232150v5, CHLRE_09g388800v5.
(S)-Malate <=> Acetyl-CoA + Glyoxylate. (S)-Malate + CoA <=> Acetyl-CoA + H2O + Glyoxylate (R00472, EC 2.3.3.9). Catalysed by malate synthase: CHLRE_03g144807v5.
Pyruvate => Acetyl-CoA. Pyruvate + CoA + NAD+ <=> Acetyl-CoA + CO2 + NADH + H+ (R00209, EC 1.2.1.104). Catalysed by pyruvate dehydrogenase E1 component subunit alpha: CHLRE_02g099850v5, CHLRE_07g337650v5; pyruvate dehydrogenase E1 component subunit beta: CHLRE_03g194200v5, CHLRE_16g677026v5; dihydrolipoyl dehydrogenase: CHLRE_01g016514v5, CHLRE_18g749847v5; pyruvate dehydrogenase E2 component (dihydrolipoyllysine-residue acetyltransferase): CHLRE_03g158900v5, CHLRE_06g252550v5, CHLRE_09g386735v5.
Butanoyl-CoA => Crotonoyl-CoA. Butanoyl-CoA + FAD <=> FADH2 + Crotonoyl-CoA (R01175, EC 1.3.3.6). Catalysed by acyl-CoA oxidase: CHLRE_05g232002v5, CHLRE_11g467350v5, CHLRE_16g687350v5, CHLRE_16g689050v5, CHLRE_16g695100v5.
(S)-3-Hydroxybutanoyl-CoA <=> Acetoacetyl-CoA. (S)-3-Hydroxybutanoyl-CoA + NADP+ <=> Acetoacetyl-CoA + NADPH + H+ (R01976, EC 1.1.1.157). Catalysed by 3-hydroxybutyryl-CoA dehydrogenase: CHLRE_12g534350v5.
D-Glyceraldehyde 3-phosphate => 3-Phospho-D-glycerate. D-Glyceraldehyde 3-phosphate + NADP+ + H2O <=> 3-Phospho-D-glycerate + NADPH + H+ (R01058, EC 1.2.1.9). Catalysed by glyceraldehyde-3-phosphate dehydrogenase (NADP+): CHLRE_12g556600v5.
2-Oxoglutarate => Succinyl-CoA. 2-Oxoglutarate + CoA + NAD+ <=> Succinyl-CoA + CO2 + NADH + H+ (R08549, EC 1.2.1.105). Catalysed by 2-oxoglutarate dehydrogenase E1 component: CHLRE_12g537200v5; dihydrolipoyl dehydrogenase: CHLRE_01g016514v5, CHLRE_18g749847v5; 2-oxoglutarate dehydrogenase E2 component (dihydrolipoamide succinyltransferase): CHLRE_07g343433v5, CHLRE_07g343700v5.
alpha-D-Glucose 6-phosphate <=> beta-D-Fructose 6-phosphate (R02740, EC 5.3.1.9). Catalysed by glucose-6-phosphate isomerase: CHLRE_03g175400v5.
L-Serine => Ammonia + Pyruvate. L-Serine <=> Pyruvate + Ammonia (R00220, EC 4.3.1.19). Catalysed by threonine dehydratase: CHLRE_02g073200v5.
Formaldehyde => Formate. S-Formylglutathione + H2O <=> Formate + Glutathione (R00527, EC 3.1.2.12). Catalysed by S-formylglutathione hydrolase: CHLRE_03g158800v5.
Formaldehyde => Formate. S-(Hydroxymethyl)glutathione + NAD+ <=> S-Formylglutathione + NADH + H+ (R06983, EC 1.1.1.284). Catalysed by S-(hydroxymethyl)glutathione dehydrogenase / alcohol dehydrogenase: CHLRE_12g543350v5, CHLRE_12g543400v5.
Formamide => Formate + Ammonia. Formamide + H2O <=> Formate + Ammonia (R00524, EC 3.5.1.49). Catalysed by formamidase: CHLRE_16g691750v5.
Links beta-D-Glucose and D-Glucono-1,5-lactone. beta-D-Glucose + NAD+ <=> D-Glucono-1,5-lactone + NADH + H+ (R01520, EC 1.1.1.47). Catalysed by glucose 1-dehydrogenase: CHLRE_07g315750v5.
Links beta-D-Glucose and D-Glucono-1,5-lactone. beta-D-Glucose + NADP+ <=> D-Glucono-1,5-lactone + NADPH + H+ (R01521, EC 1.1.1.47). Catalysed by glucose 1-dehydrogenase: CHLRE_07g315750v5.

Modules complete in this genome
Serine biosynthesis, glycerate-3P => serine (M00020)
Cysteine biosynthesis, serine => cysteine (M00021)
Citrate cycle, first carbon oxidation, oxaloacetate => 2-oxoglutarate (M00010)
Glycolysis, core module involving three-carbon compounds (M00002)
Pentose phosphate pathway (Pentose phosphate cycle) (M00004)
PRPP biosynthesis, ribose-5P => PRPP (M00005)
Pentose phosphate pathway, oxidative phase, glucose-6P => ribulose-5P (M00006)
Glycolysis (Embden-Meyerhof pathway), glucose => pyruvate (M00001)
Pentose phosphate pathway, non-oxidative phase, fructose-6P => ribose-5P (M00007)
C4-dicarboxylic acid cycle, phosphoenolpyruvate carboxykinase type (M00170)
C4-dicarboxylic acid cycle, NAD - malic enzyme type (M00171)
C4-dicarboxylic acid cycle, NADP - malic enzyme type (M00172)
Glycine cleavage system (M00621)
Photorespiration (M00532)
CAM (Crassulacean acid metabolism), dark (M00168)
Pyruvate oxidation, pyruvate => acetyl-CoA (M00307)
Reductive pentose phosphate cycle (Calvin cycle) (M00165)
CAM (Crassulacean acid metabolism), light (M00169)
